One subsystem of KBase model GCF_000009825.1, a genome-scale metabolic model of Shouchella clausii KSM-K16: 19 reactions and 19 genes.
The model file names no subsystems; reactions are grouped by the subsystem or pathway that their identifiers have in BiGG, VMH, KEGG or MetaCyc, so a group may be only a fragment of its pathway.

reaction | equation | compartment | EC | gene rule | PMID
ATP:shikimate 3-phosphotransferase | ATP + Shikimate <=> ADP + H+ + 3-phosphoshikimate | cytosol | 2.7.1.71 | ABC_RS12900 | -
Phosphoenolpyruvate:3-phosphoshikimate 5-O-(1-carboxyvinyl)-transferase | Phosphoenolpyruvate + 3-phosphoshikimate <=> Phosphate + 5-O--1-Carboxyvinyl-3-phosphoshikimate | cytosol | 2.5.1.19 | ABC_RS09955 and ABC_RS06435 | -
5-O-(1-Carboxyvinyl)-3-phosphoshikimate phosphate-lyase (chorismate-forming) | 5-O--1-Carboxyvinyl-3-phosphoshikimate => Phosphate + Chorismate | cytosol | 4.2.3.5 | ABC_RS09900 | -
Chorismate pyruvate-lyase (amino-accepting) | L-Glutamine + Chorismate => Pyruvate + L-Glutamate + H+ + Anthranilate | cytosol | 4.1.3.27 | ABC_RS00600 and ABC_RS09915 | -
N-(5-Phospho-D-ribosyl)anthranilate:pyrophosphate phosphoribosyl-transferase | Anthranilate + PRPP => PPi + H+ + N-5-phosphoribosyl-anthranilate | cytosol | 2.4.2.18 | ABC_RS09920 | -
N-(5-Phospho-beta-D-ribosyl)anthranilate ketol-isomerase | N-5-phosphoribosyl-anthranilate <=> 1-(2-carboxyphenylamino)-1-deoxyribulose 5-phosphate | cytosol | 5.3.1.24 | ABC_RS09930 | -
1-(2-Carboxyphenylamino)-1-deoxy-D-ribulose-5-phosphate carboxy-lyase(cyclizing) | H+ + 1-(2-carboxyphenylamino)-1-deoxyribulose 5-phosphate => H2O + CO2 + Indoleglycerol phosphate | cytosol | 4.1.1.48 | ABC_RS09925 | -
(1S,2R)-1-C-(indol-3-yl)glycerol 3-phosphate D-glyceraldehyde-3-phosphate-lyase | Indoleglycerol phosphate <=> Glyceraldehyde3-phosphate + indol | cytosol | 4.1.2.8, 4.2.1.20 | ABC_RS09935 and ABC_RS09940 | -
L-serine hydro-lyase (adding indole; L-tryptophan-forming) | L-Serine + indol => H2O + L-Tryptophan | cytosol | 4.2.1.122, 4.2.1.20 | ABC_RS09935 and ABC_RS09940 | -
Chorismate pyruvatemutase | Chorismate => Prephenate | cytosol | 5.4.99.5 | ABC_RS09910 | -
Prephenate:NAD+ oxidoreductase(decarboxylating) | NAD + Prephenate => NADH + CO2 + p-hydroxyphenylpyruvate | cytosol | 1.3.1.12 | ABC_RS09950 | -
Prephenate:NADP+ oxidoreductase(decarboxylating) | NADP + Prephenate => NADPH + CO2 + p-hydroxyphenylpyruvate | cytosol | 1.3.1.13 | ABC_RS09950 | -
prephenate hydro-lyase (decarboxylating; phenylpyruvate-forming) | H+ + Prephenate => H2O + CO2 + Phenylpyruvate | cytosol | 4.2.1.51, 4.2.1.91 | ABC_RS08115 | -
L-arogenate:2-oxoglutarate aminotransferase | Oxaloacetate + Pretyrosine <=> L-Aspartate + Prephenate | cytosol | 2.6.1.57, 2.6.1.78 | ABC_RS09945 | -
chorismate pyruvate-lyase (amino-accepting; anthranilate-forming) | NH3 + Chorismate => H2O + Pyruvate + H+ + Anthranilate | cytosol | 4.1.3.27 | ABC_RS00600 and ABC_RS09915 | -
Shikimate:NADP+ 3-oxidoreductase | NADP + Shikimate <=> NADPH + H+ + 3-Dehydroshikimate | cytosol | 1.1.1.25, 1.1.1.282 | ABC_RS08595 | -
Phosphoenolpyruvate:D-erythrose-4-phosphate C-(1-carboxyvinyl)transferase (phosphate hydrolysing, 2-carboxy-2-oxoethyl-forming) | H2O + Phosphoenolpyruvate + D-Erythrose4-phosphate => Phosphate + DAHP | cytosol | 2.5.1.54, 4.1.2.15 | ABC_RS14380 | -
2-Dehydro-3-deoxy-D-arabino-heptonate 7-phosphate phosphate-lyase (cyclyzing) | DAHP => Phosphate + 5-Dehydroquinate | cytosol | 4.2.3.4 | ABC_RS09905 | -
3-Dehydroquinate hydro-lyase | 5-Dehydroquinate => H2O + 3-Dehydroshikimate | cytosol | 4.2.1.10 | ABC_RS02865 | -

Genes: ABC_RS09935, ABC_RS09940, ABC_RS12900, ABC_RS09950, ABC_RS09905, ABC_RS00600, ABC_RS09915, ABC_RS09910, ABC_RS08595, ABC_RS08115, ABC_RS09900, ABC_RS09945, ABC_RS09930, ABC_RS09920, ABC_RS09955, ABC_RS06435, ABC_RS02865, ABC_RS14380, ABC_RS09925

Subsystem: Phenylalanine, tyrosine and tryptophan biosynthesis